pyrimidine deoxyribonucleotides de novo biosynthesis II in an organism or community that the file does not name
Subsystem of genome5 (anttonalberdi/metadeep), a genome-scale metabolic model of an organism or community that the file does not name. It holds 3 reactions and 1 gene.
The model file names no subsystems; reactions are grouped by the subsystem or pathway that their identifiers have in BiGG, VMH, KEGG or MetaCyc, so a group may be only a fragment of its pathway.

- formate + UTP + H+ → dUTP + CO2 + H2O in the cytosol. UTP reductase, encoded by NODE_2_length_382724_cov_13.584793_125.
- formate + a ribonucleoside triphosphate + H+ → a 2'-deoxyribonucleoside 5'-triphosphate + CO2 + H2O in the cytosol. ribonucleoside-triphosphate reductase, encoded by NODE_2_length_382724_cov_13.584793_125.
- formate + CTP + H+ → dCTP + CO2 + H2O in the cytosol. CTP reductase, encoded by NODE_2_length_382724_cov_13.584793_125.